AGORA2 Parabacteroides johnsonii DSM 18315: Starch and sucrose metabolism
Organism: Parabacteroides johnsonii DSM 18315
12 reactions and 9 genes.
Reactions are grouped by the subsystem they have in other AGORA2 strains.

1. Amylomaltase (maltotriose), EC 2.4.1.25
   Maltose + maltotriose -> D-glucose + Maltotetraose  (cytoplasm)
   Genes: 537006.5.peg.3254
   MetaNetX MNXR94163

2. beta-glucosidase (methyl-alpha-D-glucoside), EC 3.2.1.21
   H2O + alpha-Methyl-D-glucoside <-> D-glucose + methanol  (cytoplasm)
   Genes: 537006.5.peg.2579 and 537006.5.peg.785
   MetaNetX MNXR94312

3. beta-glucosidase, EC 3.2.1.21
   H2O + beta-Methylglucoside <-> D-glucose + methanol  (cytoplasm)
   Genes: 537006.5.peg.2579 and 537006.5.peg.785
   MetaNetX MNXR94313

4. Amylomaltase (maltotetraose), EC 2.4.1.25
   Maltose + Maltotetraose -> D-glucose + maltopentaose  (cytoplasm)
   Genes: 537006.5.peg.3254
   MetaNetX MNXR94164

5. Amylomaltase (maltopentaose), EC 2.4.1.25
   Maltose + maltopentaose -> D-glucose + Maltohexaose  (cytoplasm)
   Genes: 537006.5.peg.3254
   MetaNetX MNXR94165

6. Amylomaltase (maltohexaose), EC 2.4.1.25
   Maltose + Maltohexaose -> D-glucose + maltoheptaose  (cytoplasm)
   Genes: 537006.5.peg.3254
   MetaNetX MNXR94166

7. 1,4-beta-D-Glucan glucohydrolase, EC 3.2.1.21
   cellobiose + H2O -> 2 D-glucose  (cytoplasm)
   Genes: 537006.5.peg.2579 and 537006.5.peg.785
   MetaNetX MNXR6106

8. beta-fructofuranosidase, EC 3.2.1.26
   H2O + Sucrose 6-phosphate -> D-Fructose + D-Glucose 6-phosphate  (cytoplasm)
   Genes: 537006.5.peg.213
   MetaNetX MNXR82862

9. Glycogen phosphorylase, EC 2.4.1.1
   Glycogen + H+ + phosphate <-> D-Glucose 1-phosphate + glycogen(n-1)  (cytoplasm)
   Genes: 537006.5.peg.1646

10. Alpha-Glucosidase, EC 3.2.1.20
   H2O + Maltose -> 2 D-glucose  (cytoplasm)
   Genes: 537006.5.peg.1419 or 537006.5.peg.3307 or 537006.5.peg.917
   KEGG R00028; MetaNetX MNXR101350

11. maltose O-acetyltransferase, EC 2.3.1.79
   Acetyl-CoA + Maltose <-> Acetyl-maltose + CoA  (cytoplasm)
   Genes: 537006.5.peg.1223
   MetaNetX MNXR3392

12. Alpha, Alpha-Trehalase, EC 3.2.1.28
   H2O + Trehalose -> 2 D-glucose  (cytoplasm)
   KEGG R06103; MetaNetX MNXR95163

Genes: 537006.5.peg.3254, 537006.5.peg.2579, 537006.5.peg.785, 537006.5.peg.213, 537006.5.peg.1646, 537006.5.peg.1419, 537006.5.peg.3307, 537006.5.peg.917, 537006.5.peg.1223